Generated by homology with MetaCyc database (JunGeng/Microbiota-D3): UDP-N-acetylmuramoyl-pentapeptide biosynthesis II (lysine-containing)
Organism: Ruminococcus bromii
7 reactions and 8 genes.

1. glutamate racemase, EC 5.1.1.3
   L-glutamate <-> D-glutamate  (system)
   Genes: WP_092977328.1

2. UDP-N-acetylmuramoylalanine--D-glutamate ligase;UDP-N-acetylmuramoyl-L-alaninemdashD-glutamate ligase, EC 6.3.2.9
   ATP + UDP-N-acetyl-alpha-D-muramoyl-L-alanine + D-glutamate -> ADP + H+ + phosphate + UDP-N-acetyl-alpha-D-muramoyl-L-alanyl-D-glutamate  (system)
   Genes: WP_092975862.1

3. D-alanine-D-alanine ligase;D-alaninemdashD-alanine ligase;D-alanine--D-alanine ligase;D-alanine:D-alanine ligase, EC 6.3.2.4
   ATP + 2 D-alanine -> ADP + D-alanyl-D-alanine + H+ + phosphate  (system)
   Genes: WP_092975232.1

4. UDP-N-acetylmuramoyl-tripeptide--D-alanyl-D-alanine ligase, EC 6.3.2.10
   ATP + UDP-N-acetyl-alpha-D-muramoyl-L-alanyl-gamma-D-glutamyl-L-lysine + D-alanyl-D-alanine -> ADP + UDP-N-acetyl-alpha-D-muramoyl-L-alanyl-gamma-D-glutamyl-L-lysyl-D-alanyl-D-alanine + H+ + phosphate  (system)
   Genes: WP_092975235.1

5. UDP-N-acetylglucosamine 1-carboxyvinyltransferase;UDP-N-acetylglucosamine enolpyruvyl transferase, EC 2.5.1.7
   phosphoenolpyruvate + UDP-N-acetyl-alpha-D-glucosamine -> phosphate + UDP-N-acetyl-alpha-D-glucosamine-enolpyruvate  (system)
   Genes: WP_092977472.1 or WP_092978221.1

6. UDP-N-acetylenolpyruvylglucosamine reductase;UDP-N-acetylenolpyruvoylglucosamine reductase, EC 1.3.1.98
   NADPH + H+ + UDP-N-acetyl-alpha-D-glucosamine-enolpyruvate -> NADP+ + UDP-N-acetyl-alpha-D-muramate  (system)
   Genes: WP_092975765.1

7. UDP-N-acetylmuramatemdashL-alanine ligase;UDP-N-acetylmuramate--L-alanine ligase;UDP-N-acetylmuramoyl--L-alanine ligase, EC 6.3.2.8
   ATP + L-alanine + UDP-N-acetyl-alpha-D-muramate -> ADP + UDP-N-acetyl-alpha-D-muramoyl-L-alanine + H+ + phosphate  (system)
   Genes: WP_092974737.1